One subsystem of Path2Models BMID000000142838, a genome-scale metabolic model of Neisseria meningitidis serogroup A (strain WUE 2594): 1 reaction and 1 gene.
The model assigns no subsystems; reactions are grouped by the KEGG pathway of their KEGG reaction, so a group may be only a fragment of its pathway. Arrows are two-way because the pipeline did not curate directions.

- indole + D-glyceraldehyde 3-phosphate <-> (1S,2R)-1-C-(indol-3-yl)glycerol 3-phosphate(2-) in the intracellular. (1S,2R)-1-C-(indol-3-yl)glycerol 3-phosphate D-glyceraldehyde-3-phosphate-lyase (EC 4.1.2.8, 4.2.1.20), encoded by NMAA_0514.

Subsystem: Benzoxazinoid biosynthesis